AGORA2 Yersinia enterocolitica subsp palearctica Y11: Pentose phosphate pathway
Organism: Yersinia enterocolitica subsp palearctica Y11
28 reactions and 29 genes.

1. 5-dehydro-D-gluconate reductase (5DGLCNR), EC 1.1.1.69
   5-Dehydro-D-gluconate + proton + Nicotinamide adenine dinucleotide phosphate - reduced <=> D-gluconate + Nicotinamide adenine dinucleotide phosphate  (cytosol)
   Genes: idnO or idnO

2. gluconokinase (GNK), EC 2.7.1.12
   ATP + D-gluconate => 6-Phospho-D-gluconate + ADP + proton  (cytosol)
   Genes: (Y11_RS01105 or Y11_RS15005) or (Y11_RS01105 or Y11_RS15005)

3. 6-phosphogluconate dehydratase (EDD), EC 4.2.1.12
   6-Phospho-D-gluconate => 2-Dehydro-3-deoxy-D-gluconate 6-phosphate + Water  (cytosol)
   Genes: 930944.6.241_2.peg

4. 2-dehydro-3-deoxy-D-gluconate-6-phosphate (EDA_R), EC 4.1.2.14
   2-Dehydro-3-deoxy-D-gluconate 6-phosphate <=> Glyceraldehyde 3-phosphate + Pyruvate  (cytosol)
   Genes: 930944.6.1161_1.peg

5. 2-Deoxy-D-ribose-5-phosphate acetaldehyde-lyase (DRPAr), EC 4.1.2.4
   2-deoxy-D-ribose 5-phosphate(2-) <=> Acetaldehyde + Glyceraldehyde 3-phosphate  (cytosol)
   Genes: deoC or deoC

6. Transaldolase (TALA), EC 2.2.1.2
   Glyceraldehyde 3-phosphate + Sedoheptulose 7-phosphate <=> D-Erythrose 4-phosphate + D-Fructose 6-phosphate  (cytosol)
   Genes: 930944.6.3817_41.peg

7. Sedoheptulose 1,7-bisphosphate D-glyceraldehyde-3-phosphate-lyase (FBA3), EC 4.1.2.13
   Sedoheptulose 1,7-bisphosphate <=> Dihydroxyacetone phosphate + D-Erythrose 4-phosphate  (cytosol)
   Genes: fbaA

8. Transketolase (TKT2), EC 2.2.1.1
   D-Erythrose 4-phosphate + D-xylulose 5-phosphate(2-) <=> D-Fructose 6-phosphate + Glyceraldehyde 3-phosphate  (cytosol)
   Genes: 930944.6.2301_42.peg

9. D-xylulose-5-phosphate:thiamin diphosphate glycolaldehydetransferase (TDPGAT)
   proton + Thiamine diphosphate + D-xylulose 5-phosphate(2-) <=> alpha,beta-Dihydroxyethyl-ThDP + Glyceraldehyde 3-phosphate  (cytosol)
   Genes: dxs

10. Transketolase (TKT1), EC 2.2.1.1
   alpha-D-Ribose 5-phosphate + D-xylulose 5-phosphate(2-) <=> Glyceraldehyde 3-phosphate + Sedoheptulose 7-phosphate  (cytosol)
   Genes: 930944.6.2301_42.peg

11. ATPSedoheptulose 7-phosphate 1-phosphotransferase (PFK_3), EC 2.7.1.11
   ATP + Sedoheptulose 7-phosphate => ADP + proton + Sedoheptulose 1,7-bisphosphate  (cytosol)
   Genes: pfkA or pfkA

12. Phosphogluconate Dehydrogenase (GND), EC 1.1.1.351, 1.1.1.44
   6-Phospho-D-gluconate + Nicotinamide adenine dinucleotide phosphate => Carbon dioxide + Nicotinamide adenine dinucleotide phosphate - reduced + D-ribulose 5-phosphate(2-)  (cytosol)
   Genes: 930944.6.1650_18.peg

13. Ribulose 5-Phosphate 3-Epimerase (RPE), EC 5.1.3.1
   D-ribulose 5-phosphate(2-) <=> D-xylulose 5-phosphate(2-)  (cytosol)
   Genes: (rpe or rpe) or (rfbC or rfbC)

14. Ribose-5-Phosphate Isomerase (RPI), EC 5.3.1.6
   alpha-D-Ribose 5-phosphate <=> D-ribulose 5-phosphate(2-)  (cytosol)

15. Deoxyribokinase (DRBK), EC 2.7.1.15
   ATP + 2-deoxy-D-ribose => 2-deoxy-D-ribose 5-phosphate(2-) + ADP + proton  (cytosol)
   Genes: rbsK or rbsK or rbsK or rbsK

16. 2-Deoxy-D-Ribose 1-Phosphate 1, 5-Phosphomutase Ec:5.4.2.7 (r0570)
   2-Deoxy-D-ribose 1-phosphate <=> 2-deoxy-D-ribose 5-phosphate(2-)  (cytosol)
   Genes: (deoB or deoB or Y11_RS09515) or epmB

17. glucose 6-phosphate dehydrogenase (G6PDH2)
   D-Glucose 6-phosphate + Nicotinamide adenine dinucleotide phosphate => 6-phospho-D-glucono-1,5-lactone + proton + Nicotinamide adenine dinucleotide phosphate - reduced  (cytosol)
   Genes: zwf or zwf

18. 6-Phosphogluconolactonase (PGL), EC 3.1.1.31
   6-phospho-D-glucono-1,5-lactone + Water => 6-Phospho-D-gluconate + proton  (cytosol)
   Genes: 930944.6.1808_32.peg or 930944.6.2658_32.peg

19. Glucose dehydrogenase (ubiquinone-8 as acceptor), periplasmatic (GLCDepp)
   D-glucose [periplasm] + Water [periplasm] + Ubiquinone-8 [cytosol] => D-gluconate [periplasm] + proton [periplasm] + Ubiquinol-8 [cytosol]

20. beta-D-Glucose:NAD+ 1-oxoreductase (GNOX), EC 1.1.1.47
   beta D-glucose + Nicotinamide adenine dinucleotide <=> Gluconolactone + proton + Nicotinamide adenine dinucleotide - reduced  (cytosol)
   Genes: 930944.6.1757_16.peg or 930944.6.4006_16.peg

21. beta-D-Glucose:NADP+ 1-oxoreductase (GNOXy), EC 1.1.1.47
   beta D-glucose + Nicotinamide adenine dinucleotide phosphate <=> Gluconolactone + proton + Nicotinamide adenine dinucleotide phosphate - reduced  (cytosol)
   Genes: 930944.6.1757_16.peg or 930944.6.4006_16.peg

22. ATP:Sedoheptulose 1-Phosphotransferase (HMR_9800), EC 2.7.1.3
   Sedoheptulose + ATP <=> Sedoheptulose 1-phosphate + ADP + proton  (cytosol)
   Genes: coaA

23. Phosphopentomutase (PPM), EC 5.4.2.-, 5.4.2.2, 5.4.2.7
   alpha-D-Ribose 1-phosphate <=> alpha-D-Ribose 5-phosphate  (cytosol)
   Genes: (deoB or deoB or Y11_RS09515) or epmB

24. Phosphoribosylpyrophosphate Synthetase (PRPPS), EC 2.7.6.1
   ATP + alpha-D-Ribose 5-phosphate <=> AMP + proton + 5-Phospho-alpha-D-ribose 1-diphosphate  (cytosol)
   Genes: (prs or prs) or relA

25. Ribokinase (RBK), EC 2.7.1.15
   ATP + D-ribose => ADP + proton + alpha-D-Ribose 5-phosphate  (cytosol)
   Genes: rbsK or rbsK or rbsK or rbsK

26. D-Ribulokinase (RBK_D), EC 2.7.1.47
   ATP + D-ribulose => ADP + proton + D-ribulose 5-phosphate(2-)  (cytosol)
   Genes: (Y11_RS04695 or Y11_RS04695) or (thiM or thiM)

27. L-ribulokinase (L-ribulose) (RBK_L1), EC 2.7.1.16
   ATP + L-Ribulose => ADP + proton + L-Ribulose 5-phosphate  (cytosol)
   Genes: Y11_RS04695 or Y11_RS04695

28. Xylulokinase (XYLK), EC 2.7.1.17
   ATP + D-xylulose => ADP + proton + D-xylulose 5-phosphate(2-)  (cytosol)
   Genes: xylB

Genes: idnO, rbsK, deoC, 930944.6.1161_1.peg, 930944.6.241_2.peg, fbaA, zwf, 930944.6.1650_18.peg, Y11_RS01105, Y11_RS15005, 930944.6.1757_16.peg, 930944.6.4006_16.peg, coaA, pfkA, 930944.6.1808_32.peg, 930944.6.2658_32.peg, deoB, Y11_RS09515, epmB, prs, relA, Y11_RS04695, thiM, rpe, rfbC, 930944.6.3817_41.peg, dxs, 930944.6.2301_42.peg, xylB